sf301 (PaulineGHG/aucomana): formaldehyde assimilation I (serine pathway)
Organism: an organism or community that the file does not name
8 reactions and 14 genes.

reaction | equation | compartment | EC | gene rule | PMID
glycerate kinase | D-glycerate + ATP -> H+ + 2-phospho-D-glycerate + ADP | cytosol | - | SF3161 | -
enolase | 2-phospho-D-glycerate <-> H2O + phosphoenolpyruvate | cytosol | - | (SF1591) or (SF2794) or (SF4039) | -
phosphoenolpyruvate carboxylase | phosphoenolpyruvate + hydrogencarbonate -> phosphate + oxaloacetate | cytosol | - | SF4033 | -
malate dehydrogenase | (S)-malate + NAD+ <-> oxaloacetate + NADH + H+ | cytosol | - | (SF3276) or (SF1746) or (SF0751) or (SF3619) | -
phosphoglyceromutase 1 | 2-phospho-D-glycerate <-> 3-phospho-D-glycerate | cytosol | - | (SF3651) or (SF0549) or (SF4427) | -
serine hydroxymethyltransferase | L-serine + a tetrahydrofolate <-> a 5,10-methylenetetrahydrofolate + glycine + H2O | cytosol | - | SF2598 | -
D-Glycerate:NADP+ 2-oxidoreductase | D-glycerate + NAD(P)+ <-> hydroxypyruvate + NAD(P)H + H+ | cytosol | - | SF3587 | -
formaldehyde thf binding | formaldehyde + a tetrahydrofolate -> a 5,10-methylenetetrahydrofolate + H2O | cytosol | - | - | -

Genes: SF1591, SF2794, SF4039, SF3161, SF2598, SF3587, SF3276, SF1746, SF0751, SF3619, SF4033, SF3651, SF0549, SF4427